bin94.mdl (vicru93/Community-scale-metabolic-modelling-in-AD): Propanoate metabolism
Organism: an organism or community that the file does not name
4 reactions and 11 genes.
The model file names no subsystems; reactions are grouped by the subsystem or pathway that their identifiers have in BiGG, VMH, KEGG or MetaCyc, so a group may be only a fragment of its pathway.

reaction | equation | compartment | EC | gene rule | PMID
rxn01710_c0: Propane-1,3-diol:NAD+ 1-oxidoreductase | NADH + H+ + Propanal ⇌ NAD + Optal | cytosol | 1.1.1.1, 1.1.1.202 | bin94.fa_assembly.RAST.CDS.635 and bin94.fa_assembly.RAST.CDS.223_mRNA and bin94.fa_assembly.RAST.CDS.223 and bin94.fa_assembly.RAST.CDS.992_mRNA and bin94.fa_assembly.RAST.CDS.992 | -
rxn14178_c0: 2-oxobutanoate:ferredoxin 2-oxidoreductase (CoA-propanoylating) | CoA + 2-Oxobutyrate + 2 Oxidizedferredoxin → CO2 + H+ + Propionyl-CoA + 2 Reducedferredoxin | cytosol | 1.2.7.1, 1.2.7.2 | bin94.fa_assembly.RAST.CDS.1196_mRNA and bin94.fa_assembly.RAST.CDS.1196 | -
rxn00679_c0: propanoyl-CoA:oxaloacetate C-propanoyltransferase (thioester-hydrolysing, 1-carboxyethyl-forming) | H2O + Oxaloacetate + Propionyl-CoA → CoA + H+ + 2-Methylcitrate | cytosol | 4.1.3.31, 2.3.3.5 | bin94.fa_assembly.RAST.CDS.404 and bin94.fa_assembly.RAST.CDS.404_mRNA | -
rxn03060_c0: 2-Hydroxybutane-1,2,3-tricarboxylate hydro-lyase | 2-Methylcitrate ⇌ H2O + cis-2-Methylaconitate | cytosol | 4.2.1.79 | bin94.fa_assembly.RAST.CDS.405 and bin94.fa_assembly.RAST.CDS.405_mRNA | -